One subsystem of ModelinRefCondition_4h2oglt_c (bgoli/cbmpy-dev), a genome-scale metabolic model of an organism or community that the file does not name: 24 reactions.
The model file names no subsystems; reactions are grouped by the subsystem or pathway that their identifiers have in BiGG, VMH, KEGG or MetaCyc, so a group may be only a fragment of its pathway.

1. glycerol-3-phosphate acyltransferase (C16_1), EC 2.3.1.15
   cis-hexadec-9-enoyl-[acyl-carrier protein] (n-C16_1) + Glycerol 3-phosphate → acyl carrier protein + 1-hexadec-9-enoyl-sn-glycerol 3-phosphate  (cytosol)

2. 1-hexadec-7-enoyl-sn-glycerol 3-phosphate O-acyltransferase (n-C16_1), EC 2.3.1.51
   cis-hexadec-9-enoyl-[acyl-carrier protein] (n-C16_1) + 1-hexadec-9-enoyl-sn-glycerol 3-phosphate → acyl carrier protein + 1,2-dihexadec-9-enoyl-sn-glycerol 3-phosphate  (cytosol)

3. Phosphatidate phosphatase (n-C16_1)
   H2O + 1,2-dihexadec-9-enoyl-sn-glycerol 3-phosphate → Phosphate + 1,2-Diacyl-sn-glycerol (dihexadec-9-enoyl, n-C16_1)  (cytosol)

4. CDP-diacylglycerol synthetase (n-C16_1), EC 2.7.7.41
   H+ + 1,2-dihexadec-9-enoyl-sn-glycerol 3-phosphate + CTP → Diphosphate + CDP-1,2-dihexadec-9-enoylglycerol  (cytosol)

5. Phosphatidylglycerol synthase (n-C16_1), EC 2.7.8.5
   CDP-1,2-dihexadec-9-enoylglycerol + Glycerol 3-phosphate → H+ + CMP + Phosphatidylglycerophosphate (dihexadec-9-enoyl, n-C16_1)  (cytosol)

6. phosphatidylglycerol phosphate phosphatase (n-C16_1), EC 3.1.3.27
   H2O + Phosphatidylglycerophosphate (dihexadec-9-enoyl, n-C16_1) → Phosphate + Phosphatidylglycerol (dihexadec-9-enoyl, n-C16_1)  (cytosol)

7. glycerol-3-phosphate acyltransferase (C16_0), EC 2.3.1.15
   Palmitoyl-ACP (n-C16_0ACP) + Glycerol 3-phosphate → acyl carrier protein + 1-hexadecanoyl-sn-glycerol 3-phosphate  (cytosol)

8. 1-hexadecanoyl-sn-glycerol 3-phosphate O-acyltransferase (n-C16_0), EC 2.3.1.51
   Palmitoyl-ACP (n-C16_0ACP) + 1-hexadecanoyl-sn-glycerol 3-phosphate → acyl carrier protein + 1,2-dihexadecanoyl-sn-glycerol 3-phosphate  (cytosol)

9. CDP-diacylglycerol synthetase (n-C16_0), EC 2.7.7.41
   H+ + 1,2-dihexadecanoyl-sn-glycerol 3-phosphate + CTP → Diphosphate + CDP-1,2-dihexadecanoylglycerol  (cytosol)

10. Phosphatidylglycerol synthase (n-C16_0), EC 2.7.8.5
   CDP-1,2-dihexadecanoylglycerol + Glycerol 3-phosphate → H+ + CMP + Phosphatidylglycerophosphate (dihexadecanoyl, n-C16_0)  (cytosol)

11. phosphatidylglycerol phosphate phosphatase (n-C16_0), EC 3.1.3.27
   H2O + Phosphatidylglycerophosphate (dihexadecanoyl, n-C16_0) → Phosphate + Phosphatidylglycerol (dihexadecanoyl, n-C16_0)  (cytosol)

12. Phosphatidate phosphatase (n-C16_0), EC 3.1.3.4
   H2O + 1,2-dihexadecanoyl-sn-glycerol 3-phosphate → Phosphate + 1,2-Diacyl-sn-glycerol (dihexadecanoyl, n-C16_0)  (cytosol)

13. glycerol-3-phosphate acyltransferase (C18_1), EC 2.3.1.15
   cis-octadec-11-enoyl-[acyl-carrier protein] (n-C18_1) + Glycerol 3-phosphate → acyl carrier protein + 1-octadec-11-enoyl-sn-glycerol 3-phosphate  (cytosol)

14. 1-octadec-7-enoyl-sn-glycerol 3-phosphate O-acyltransferase (n-C18_1), EC 2.3.1.51
   1-octadec-11-enoyl-sn-glycerol 3-phosphate + cis-octadec-11-enoyl-[acyl-carrier protein] (n-C18_1) → acyl carrier protein + 1,2-dioctadec-11-enoyl-sn-glycerol 3-phosphate  (cytosol)

15. CDP-diacylglycerol synthetase (n-C18_1), EC 2.7.7.41
   H+ + 1,2-dioctadec-11-enoyl-sn-glycerol 3-phosphate + CTP → Diphosphate + CDP-1,2-dioctadec-11-enoylglycerol  (cytosol)

16. Phosphatidylglycerol synthase (n-C18_1), EC 2.7.8.5
   CDP-1,2-dioctadec-11-enoylglycerol + Glycerol 3-phosphate → H+ + CMP + Phosphatidylglycerophosphate (dioctadec-11-enoyl, n-C18_1)  (cytosol)

17. phosphatidylglycerol phosphate phosphatase (n-C18_1), EC 3.1.3.27
   H2O + Phosphatidylglycerophosphate (dioctadec-11-enoyl, n-C18_1) → Phosphate + Phosphatidylglycerol (dioctadec-enoyl, n-C18_1)  (cytosol)

18. Phosphatidate phosphatase (n-C18_1)
   H2O + 1,2-dioctadec-11-enoyl-sn-glycerol 3-phosphate → Phosphate + 1,2-Diacyl-sn-glycerol (dioctadec-11-enoyl, n-C18_1)  (cytosol)

19. glycerol-3-phosphate acyltransferase (C18_0), EC 2.3.1.15
   Octadecanoyl-ACP (n-C18_0ACP) + Glycerol 3-phosphate → acyl carrier protein + 1-octadecanoyl-sn-glycerol 3-phosphate  (cytosol)

20. 1-octadecanoyl-sn-glycerol 3-phosphate O-acyltransferase (n-C18_0), EC 2.3.1.51
   1-octadecanoyl-sn-glycerol 3-phosphate + Octadecanoyl-ACP (n-C18_0ACP) → acyl carrier protein + 1,2-dioctadecanoyl-sn-glycerol 3-phosphate  (cytosol)

21. Phosphatidate phosphatase (n-C18_0)
   H2O + 1,2-dioctadecanoyl-sn-glycerol 3-phosphate → Phosphate + 1,2-Diacyl-sn-glycerol (dioctadecanoyl, n-C18_0)  (cytosol)

22. CDP-diacylglycerol synthetase (n-C18_0), EC 2.7.7.41
   H+ + 1,2-dioctadecanoyl-sn-glycerol 3-phosphate + CTP → Diphosphate + CDP-1,2-dioctadecanoylglycerol  (cytosol)

23. Phosphatidylglycerol synthase (n-C18_0), EC 2.7.8.5
   CDP-1,2-dioctadecanoylglycerol + Glycerol 3-phosphate → H+ + CMP + Phosphatidylglycerophosphate (dioctadecanoyl, n-C18_0)  (cytosol)

24. phosphatidylglycerol phosphate phosphatase (n-C18_0), EC 3.1.3.27
   H2O + Phosphatidylglycerophosphate (dioctadecanoyl, n-C18_0) → Phosphate + Phosphatidylglycerol (dioctadecanoyl, n-C18_0)  (cytosol)

Subsystem: Glycerophospholipid metabolism